One subsystem of Generated from BioCyc Pathway/Genome Database (ErlonMendes/Engenharia-Quimica-MATLAB), a genome-scale metabolic model of Clostridium acetobutylicum ATCC 824: 3 reactions and 5 genes.

reaction | equation | compartment | EC | gene rule | PMID
RXN0-5391 | 2-trans,5-cis-tetradecadienoyl-CoA -> 3-trans,5-cis-tetradecadienoyl-CoA | CCO-CYTOSOL | 5.3.3.- | - | -
RXN0-5390 | 3-trans,5-cis-tetradecadienoyl-CoA + H2O -> H+ + (3E,5Z)-tetradecadienoate + CoA | CCO-CYTOSOL | 3.1.2.- | (CA_C2619) or (CA_C3024) or (CA_C3407) | -
RXN0-5393 | 2-trans,5-cis-tetradecadienoyl-CoA + H2O -> 3-hydroxy-5-cis-tetradecenoyl-CoA | CCO-CYTOSOL | - | (CA_C2012) or (CA_C2016) | -

Genes: CA_C2012, CA_C2016, CA_C2619, CA_C3024, CA_C3407

Subsystem: oleate beta-oxidation